# Cardiolipin Biosynthesis CL(16:0/16:1(9Z)/18:4(6Z,9Z,12Z,15Z)/16:1(9Z)) (SMP0223689)

Organism: Homo sapiens
Category: Metabolite Pathway / Metabolic

## Reactions among these elements
1. Dihydroxyacetone phosphate + NADH => Glycerol 3-phosphate + NAD; enzyme: Glycerol-3-phosphate dehydrogenase [NAD(+)], cytoplasmic (GPD1)

## Proteins
Glycerol-3-phosphate dehydrogenase [NAD(+)], cytoplasmic (GPD1, P21695); 1-Acyl-sn-glycerol-3-phosphate acyltransferase epsilon (AGPAT5, Q9NUQ2); Phosphatidate cytidylyltransferase 2 (CDS2, O95674); CDP-diacylglycerol--glycerol-3-phosphate 3-phosphatidyltransferase, mitochondrial (PGS1, Q32NB8); Phosphatidylglycerophosphatase and protein-tyrosine phosphatase 1 (PTPMT1, Q8WUK0); Cardiolipin synthase (CRLS1, Q9UJA2); Glycerol-3-phosphate acyltransferase

## Genes in the diagram
GPAM

## Metabolites
CDP-DG(14:0/14:0); CDP-DG(16:0/14:0); Coenzyme A; Cytidine monophosphate; Cytidine triphosphate; Dihydroxyacetone phosphate; Glycerol 3-phosphate; Hydrogen Ion; LysoPA(16:0/0:0); NAD; NADH; Oleoyl-CoA; PA(16:0/14:0); PG(16:0/16:0); PGP(16:0/14:0); Phosphate; Pyrophosphate; Tetradecanoyl-CoA ; Water

## Summary
Cardiolipin (CL) is an important component of the inner mitochondrial membrane where it constitutes about 20% of the total lipid composition. It is essential for the optimal function of numerous enzymes that are involved in mitochondrial energy metabolism (Wikipedia). Cardiolipin biosynthesis occurs mainly in the mitochondria, but there also exists an alternative synthesis route for CDP-diacylglycerol that takes place in the endoplasmic reticulum. This second route may supplement this pathway. All membrane-localized enzymes are coloured dark green in the image. First, dihydroxyacetone phosphate (or glycerone phosphate) from glycolysis is used by the cytosolic enzyme glycerol-3-phosphate dehydrogenase [NAD(+)] to synthesize sn-glycerol 3-phosphate. Second, the mitochondrial outer membrane enzyme glycerol-3-phosphate acyltransferase esterifies an acyl-group to the sn-1 position of sn-glycerol 3-phosphate to form 1-acyl-sn-glycerol 3-phosphate (lysophosphatidic acid or LPA). Third, the enzyme 1-acyl-sn-glycerol-3-phosphate acyltransferase converts LPA into phosphatidic acid (PA or 1,2-diacyl-sn-glycerol 3-phosphate) by esterifying an acyl-group to the sn-2 position of the glycerol backbone. PA is then transferred to the inner mitochondrial membrane to continue cardiolipin synthesis. Fourth, magnesium-dependent phosphatidate cytidylyltransferase catalyzes the conversion of PA into CDP-diacylglycerol. Fifth, CDP-diacylglycerol--glycerol-3-phosphate 3-phosphatidyltransferase synthesizes phosphatidylglycerophosphate (PGP). Sixth, phosphatidylglycerophosphatase and protein-tyrosine phosphatase dephosphorylates PGP to form phosphatidylglycerol (PG). Last, cardiolipin synthase catalyzes the synthesis of cardiolipin by transferring a phosphatidyl group from a second CDP-diacylglycerol to PG. It requires a divalent metal cation cofactor.

## References
PMID 16678169, PMID 21173190, PMID 22409430, PMID 18238778, PMID 24549054, PMID 7772607, PMID 14702039, PMID 17974005